pyrimidine deoxyribonucleotides de novo biosynthesis IV in Collinsella aerofaciens ATCC 25986
Subsystem of Generated by homology with MetaCyc database (JunGeng/Microbiota-D3), a genome-scale metabolic model of Collinsella aerofaciens ATCC 25986. It holds 4 reactions and 4 genes.

1. dCDP kinase, EC 2.7.4.6
   ATP + dCDP → ADP + dCTP  (system)
   Genes: ndk or GXM19_RS05080

2. dTMP synthase;thymidylate synthase;5,10-methylenetetrahydrofolate:dUMP C-methyltransferase, EC 2.1.1.45
   dUMP + (-)CH2H4folate → DIHYDROFOLATE-GLU-N + dTMP  (system)
   Genes: thyA

3. thymidylate kinase;dTMP kinase, EC 2.7.4.12, 2.7.4.13, 2.7.4.9
   ATP + dTMP → ADP + dTDP  (system)
   Genes: tmk

4. dTDP kinase, EC 2.7.4.6
   ATP + dTDP → ADP + dTTP  (system)
   Genes: ndk or GXM19_RS05080

Genes: tmk, ndk, GXM19_RS05080, thyA